Folate Metabolism in Yarrowia lipolytica CLIB122
Subsystem of 12918_2018_542_MOESM2_ESM (PNNL-CompBio/Yarrowia-Modeling), a genome-scale metabolic model of Yarrowia lipolytica CLIB122. It holds 29 reactions and 16 genes.

1. 4 amino 4 deoxychorismate synthase (ADCS), EC 2.6.1.85
   chorismate + L_Glutamine → L_Glutamate + 4 amino 4 deoxychorismate  (cytoplasm)
   Genes: YALI0A05379g

2. 4 aminobenzoate synthase (ADCL), EC 4.1.3.38
   4 amino 4 deoxychorismate → H + 4_Aminobenzoate + Pyruvate  (cytoplasm)

3. TetrahydrofolateL glutamate gamma ligase ADP forming (THFGLUS), EC 6.3.2.17
   ATP + L_Glutamate + 5 6 7 8 Tetrahydrofolate ⇌ H + Phosphate + ADP + Tetrahydrofolyl Glu 2  (cytoplasm)
   Genes: (YALI0A10032g) or (YALI0E24497g)

4. dihydrofolate synthase (DHFS), EC 6.3.2.12, 6.3.2.17
   ATP + L_Glutamate + Dihydropteroate → H + Phosphate + ADP + 7 8 Dihydrofolate  (cytoplasm)

5. dihydrofolate reductase irreversible (DHFRi)
   H + Nicotinamide adenine dinucleotide phosphate reduced + 7 8 Dihydrofolate → NADP+ + 5 6 7 8 Tetrahydrofolate  (cytoplasm)
   Genes: YALI0C12771g

6. formate tetrahydrofolate ligase (FTHFL)
   ATP + 5 6 7 8 Tetrahydrofolate + Formate → Phosphate + ADP + 10_Formyltetrahydrofolate  (cytoplasm)
   Genes: YALI0E01056g and YALI0F30745g

7. methenyltetrahydrofolate cyclohydrolase (MTHFC), EC 1.5.1.15, 3.5.4.9
   H2O + 5 10 Methenyltetrahydrofolate ⇌ H + 10_Formyltetrahydrofolate  (cytoplasm)
   Genes: YALI0F30745g and YALI0E01056g

8. dihydrofolate reductase mitochondrial (DHFRim), EC 1.5.1.3
   H + Nicotinamide adenine dinucleotide phosphate reduced + 7 8 Dihydrofolate → NADP+ + 5 6 7 8 Tetrahydrofolate  (mitochondrion)
   Genes: YALI0C12771g

9. formate tetrahydrofolate ligase mitochondrial (FTHFLm)
   ATP + 5 6 7 8 Tetrahydrofolate + Formate → ADP + Phosphate + 10_Formyltetrahydrofolate  (mitochondrion)
   Genes: YALI0E01056g and YALI0F30745g

10. Methionyl tRNA formyltransferase mitochondrial (FMETTRSm), EC 2.1.2.9
   10_Formyltetrahydrofolate + L Methionyl tRNA Met → H + 5 6 7 8 Tetrahydrofolate + N Formylmethionyl tRNA  (mitochondrion)
   Genes: YALI0F06820g

11. methenyltetrahydrifikate cyclohydrolase mitochondrial (MTHFCm), EC 1.5.1.15, 3.5.4.9
   H2O + 5 10 Methenyltetrahydrofolate ⇌ H + 10_Formyltetrahydrofolate  (mitochondrion)
   Genes: YALI0F30745g and YALI0E01056g

12. 5 formethyltetrahydrofolate cyclo ligase (FTHFCL), EC 6.3.3.2
   ATP + 5_Formyltetrahydrofolate → Phosphate + ADP + 5 10 Methenyltetrahydrofolate  (cytoplasm)
   Genes: YALI0D01309g

13. methylenetetrahydrofolate dehydrogenase NADP (MTHFD), EC 1.5.1.5
   NADP+ + 5 10 Methylenetetrahydrofolate ⇌ Nicotinamide adenine dinucleotide phosphate reduced + 5 10 Methenyltetrahydrofolate  (cytoplasm)
   Genes: YALI0F30745g and YALI0E01056g

14. aspartate oxidase (ASPOcm), EC 1.4.3.16
   L_Aspartate [cytoplasm] + FAD [mitochondrion] → H [cytoplasm] + FADH2 [mitochondrion] + Iminoaspartate [cytoplasm]

15. quinolinate synthase (QULNS), EC 2.5.1.72
   Dihydroxyacetone_phosphate + Iminoaspartate → 2 H2O + Phosphate + Quinolinate  (cytoplasm)

16. 5 10 methylenetetrahydrofolatereductase NADPH (MTHFR3), EC 1.5.1.20
   2 H + Nicotinamide adenine dinucleotide phosphate reduced + 5 10 Methylenetetrahydrofolate → NADP+ + 5_Methyltetrahydrofolate  (cytoplasm)
   Genes: (YALI0B14465g) or (YALI0B00572g)

17. dihydroneopterin aldolase (DHNPAm)
   Dihydroneopterin → H + 2 Amino 4 hydroxy 6 hydroxymethyl 7 8 dihydropteridine + Glycolaldehyde  (mitochondrion)
   Genes: YALI0A02541g

18. dihydropteroate synthase mitochondrial (DHPSm)
   4_Aminobenzoate + 2 Amino 4 hydroxy 6 hydroxymethyl 7 8 dihydropteridine → H2O + Dihydropteroate  (mitochondrion)
   Genes: YALI0A02541g

19. 2 amino 4 hydroxy 6 hydroxymethyldihydropteridine diphosphokinase mitochondrial (HPPKm)
   ATP + 2 Amino 4 hydroxy 6 hydroxymethyl 7 8 dihydropteridine → H + AMP + 2 Amino 4 hydroxy 6 hydroxymethyl 7 8 dihydropteridine diphosphate  (mitochondrion)
   Genes: YALI0A02541g

20. dihydropteroate synthase mitochondrial (FOLD3m), EC 2.5.1.15
   4_Aminobenzoate + 2 Amino 4 hydroxy 6 hydroxymethyl 7 8 dihydropteridine diphosphate → Diphosphate + Dihydropteroate  (mitochondrion)
   Genes: YALI0A02541g

21. 5 Formyltetrahydrofolate10 Formyltetrahydrofolate isomerase (FTHFI)
   H2O + ATP + 5_Formyltetrahydrofolate → H + Phosphate + ADP + 10_Formyltetrahydrofolate  (cytoplasm)

22. GTP cyclohydrolase I (GTPCI), EC 3.5.4.16
   H2O + GTP → H + 2 Amino 4 hydroxy 6 erythro 1 2 3 trihydroxypropyl dihydropteridine triphosphate + Formate  (cytoplasm)
   Genes: YALI0A10310g

23. alkaline phosphatase Dihydroneopterin (AKP1), EC 3.1.3.1
   3 H2O + 2 Amino 4 hydroxy 6 erythro 1 2 3 trihydroxypropyl dihydropteridine triphosphate → 2 H + 3 Phosphate + Dihydroneopterin  (cytoplasm)
   Genes: YALI0F16709g

24. Dihydroneopterin triphosphate pyrophosphatase (DNTPPA), EC 3.6.1.67
   H2O + 2 Amino 4 hydroxy 6 erythro 1 2 3 trihydroxypropyl dihydropteridine triphosphate → H + Diphosphate + Dihydroneopterin_monophosphate  (cytoplasm)

25. Dihydroneopterin monophosphate dephosphorylase (DNMPPA), EC 3.6.1, 3.6.1.-
   H2O + Dihydroneopterin_monophosphate → Phosphate + Dihydroneopterin  (cytoplasm)
   Genes: YALI0E33495g

26. methylenetetrahydrofolate dehydrogenase NAD (MTHFD2), EC 1.5.1.15
   NAD+ + 5 10 Methylenetetrahydrofolate → Nicotinamide adenine dinucleotide reduced + 5 10 Methenyltetrahydrofolate  (cytoplasm)
   Genes: YALI0B12078g

27. methylenetetrahydrofolate dehydrogenase NADP mitochondrial (MTHFDm), EC 1.5.1.5
   NADP+ + 5 10 Methylenetetrahydrofolate ⇌ Nicotinamide adenine dinucleotide phosphate reduced + 5 10 Methenyltetrahydrofolate  (mitochondrion)
   Genes: YALI0F30745g and YALI0E01056g

28. tetrahydrofolate aminomethyltransferase mitochondrial (THFATm), EC 2.1.2.10
   H2O + 5 10 Methenyltetrahydrofolate → H + 5_Formyltetrahydrofolate  (mitochondrion)
   Genes: YALI0F02849g

29. 5 formethyltetrahydrofolate cyclo ligase mitochondrial (FTHFCLm), EC 6.3.3.2
   ATP + 5_Formyltetrahydrofolate → ADP + Phosphate + 5 10 Methenyltetrahydrofolate  (mitochondrion)

Genes: YALI0A05379g, YALI0F16709g, YALI0C12771g, YALI0E01056g, YALI0F30745g, YALI0A02541g, YALI0E33495g, YALI0F06820g, YALI0D01309g, YALI0F02849g, YALI0A10032g, YALI0E24497g, YALI0B14465g, YALI0B00572g, YALI0A10310g, YALI0B12078g